One subsystem of KBase model GCF_001020955.1, a genome-scale metabolic model of Thioalkalivibrio versutus: 13 reactions and 11 genes.
The model file names no subsystems; reactions are grouped by the subsystem or pathway that their identifiers have in BiGG, VMH, KEGG or MetaCyc, so a group may be only a fragment of its pathway.

reaction | equation | compartment | EC | gene rule | PMID
chorismate:L-glutamine aminotransferase | L-Glutamine + Chorismate ⇌ L-Glutamate + ADC | cytosol | 2.6.1.85 | (TVD_RS12500 and TVD_RS01345) or TVD_RS12500 or TVD_RS06715 | -
7,8-dihydropteroate:L-glutamate ligase (ADP-forming) | ATP + L-Glutamate + Dihydropteroate → ADP + Phosphate + H+ + Dihydrofolate | cytosol | 6.3.2.12, 6.3.2.17 | TVD_RS05530 | -
Tetrahydrofolate:L-glutamate gamma-ligase (ADP-forming) | ATP + L-Glutamate + Tetrahydrofolate → ADP + Phosphate + H+ + THF-L-glutamate | cytosol | 6.3.2.17 | TVD_RS05530 | -
4-amino-4-deoxychorismate pyruvate-lyase | ADC → Pyruvate + H+ + ABEE | cytosol | 4.1.3.38 | TVD_RS06710 | -
2-amino-4-hydroxy-6-hydroxymethyl-7,8-dihydropteridine-diphosphate:4-aminobenzoate 2-amino-4-hydroxydihydropteridine-6-methenyltransferase | ABEE + 2-Amino-4-hydroxy-6-hydroxymethyl-7-8-dihydropteridinediphosphate → PPi + H+ + Dihydropteroate | cytosol | 2.5.1.15 | TVD_RS03560 | -
2-amino-4-hydroxy-6-hydroxymethyl-7,8-dihydropteridine:4-aminobenzoate 2-amino-4-hydroxydihydropteridine-6-methenyltransferase | ABEE + 6-hydroxymethyl dihydropterin ⇌ H2O + Dihydropteroate | cytosol | 2.5.1.15 | TVD_RS03560 | -
GTP 8,9-hydrolase | H2O + GTP → Formamidopyrimidine nucleoside triphosphate | cytosol | 3.5.4.16 | TVD_RS09905 | -
formamidopyrimidine nucleoside triphosphate amidohydrolase | H2O + Formamidopyrimidine nucleoside triphosphate ⇌ Formate + H+ + 2,5-Diaminopyrimidine nucleoside triphosphate | cytosol | 3.5.4.16 | TVD_RS09905 | -
2,5-Diaminopyrimidine nucleoside triphosphate mutase | 2,5-Diaminopyrimidine nucleoside triphosphate ⇌ 2,5-Diamino-6-(5'-triphosphoryl-3',4'-trihydroxy-2'-oxopentyl)- amino-4-oxopyrimidine | cytosol | 3.5.4.16 | TVD_RS09905 | -
2-Amino-4-hydroxy-6-(erythro-1,2,3-trihydroxypropyl) dihydropteridine triphosphate hydrolase | 2,5-Diamino-6-(5'-triphosphoryl-3',4'-trihydroxy-2'-oxopentyl)- amino-4-oxopyrimidine → H2O + 7,8-Dihydroneopterin 3'-triphosphate | cytosol | 3.5.4.16 | TVD_RS09905 | -
2-Amino-4-hydroxy-6-(erythro-1,2,3-trihydroxypropyl) dihydropteridine triphosphate phosphohydrolase (alkaline optimum) | 3 H2O + 7,8-Dihydroneopterin 3'-triphosphate → 3 Phosphate + 3 H+ + Dihydroneopterin | cytosol | 3.1.3.1 | TVD_RS04420 and TVD_RS04425 | -
2-amino-4-hydroxy-6-(D-erythro-1,2,3-trihydroxypropyl)-7,8-dihydropteridine glycolaldehyde-lyase | Dihydroneopterin ⇌ Glycolaldehyde + 6-hydroxymethyl dihydropterin | cytosol | 4.1.2.25 | TVD_RS01355 | -
ATP:2-amino-4-hydroxy-6-hydroxymethyl-7,8-dihydropteridine 6'-pyrophosphotransferase | ATP + 6-hydroxymethyl dihydropterin ⇌ AMP + H+ + 2-Amino-4-hydroxy-6-hydroxymethyl-7-8-dihydropteridinediphosphate | cytosol | 2.7.6.3 | TVD_RS11360 | -

Subsystem: Folate biosynthesis